One subsystem of 1496.3131.PATRIC.KEGGprot.bhi (csbl/cdifficile_diet_interactions), a genome-scale metabolic model of an organism or community that the file does not name: 12 reactions and 38 genes.
The model file names no subsystems; reactions are grouped by the subsystem or pathway that their identifiers have in BiGG, VMH, KEGG or MetaCyc, so a group may be only a fragment of its pathway.
Gene identifiers with a prefix, such as bsj:UP17_02535, appear to be sequence matches in KEGG and can belong to other species.

reaction | equation | compartment | EC | gene rule | PMID
N-Succinyl-LL-2,6-diaminoheptanedioate amidohydrolase | N-Succinyl-L-2,6-diaminopimelate + H2O <-> Succinate + LL-2,6-Diaminopimelate | cytosol | 3.5.1.18 | bsj:UP17_02535 or plx:CW734_04390 or cdc:CD196_0152 or puf:UFO1_1051 or lacy:A4V08_35160 or cdc:CD196_0307 or cdc:CD196_1852 or tli:Tlie_0019 or jeh:EJN90_09380 or pub:SAR11_0462 | -
N6-Acetyl-LL-2,6-diaminoheptanedioate amidohydrolase | N-acetyl-LL-2,6-diaminopimelate + H2O <-> LL-2,6-Diaminopimelate + Acetate | cytosol | 3.5.1.47 | mpz:Marpi_0578 or cdf:CD630_32210 | -
DAPE | LL-2,6-Diaminopimelate <-> meso-2,6-Diaminopimelate | cytosol | 5.1.1.7 | cdc:CD196_2430 | -
Udp-N-Acetylmuramoyl-L-Alanyl-D-Glutamate:(L)-Meso-2,6-Diaminoheptanedioate Gamma-Ligase (Adp-Forming) | meso-2,6-Diaminopimelate + UDP-N-acetylmuramoyl-L-alanyl-D-glutamate + ATP -> UDP-N-acetylmuramoyl-L-alanyl-D-gamma-glutamyl-meso-2-6-diaminopimelate + ADP + Phosphate + H+ | cytosol | 6.3.2.13 | cdc:CD196_2505 or smur:BWP33_05770 | -
UDP-N-acetylmuramoyl-L-alanyl-D-glutamyl-meso-2,6-diaminopimeloyl-D-alanyl-D-alanine synthetase | Ala-Ala + ATP + UDP-N-acetylmuramoyl-L-alanyl-D-gamma-glutamyl-meso-2-6-diaminopimelate <-> UDP-N-acetylmuramoyl-L-alanyl-D-glutamyl-6-carboxy-L-lysyl-D-alanyl- D-alanine + ADP + Phosphate + H+ | cytosol | 6.3.2.10, 6.3.2.15 | cdc:CD196_2496 or halk:CUU95_12670 or thu:AC731_011185 or dsf:UWK_01734 | -
DAP-decarboxylase | H+ + meso-2,6-Diaminopimelate -> CO2 + L-Lysine | cytosol | 4.1.1.20 | cdc:CD196_1917 or caer:CSV91_01285 or cdc:CD196_1728 | -
2-Aminoadipic Aminotransferase | 2-Oxoglutarate + L-2-Aminoadipate <-> L-Glutamate + 2-Oxoadipate | cytosol | 2.6.1.39 | atm:ANT_14860 or aoe:Clos_1183 or dgi:Desgi_0526 or cdc:CD196_3478 or mas:Mahau_2250 or dai:Desaci_2415 or cck:Ccar_08480 or abac:LuPra_01103 or cdc:CD196_2268 or cdrk:B9W14_12950 or roc:HF520_02675 | -
N-Succinyl-L-2,6-Diaminoheptanedioate:2-Oxoglutarate Amino-Transferase | 2-Oxoglutarate + N-Succinyl-L-2,6-diaminopimelate <-> N-Succinyl-L-2-amino-6-oxopimelate + L-Glutamate | cytosol | 2.6.1.17 | cdc:CD196_1901 | -
Succinyl-Coa:2,3,4,5-Tetrahydropyridine-2,6-Dicarboxylate N-Succinyltransferase | H2O + Succinyl-CoA + tetrahydrodipicolinate <-> N-Succinyl-L-2-amino-6-oxopimelate + CoA | cytosol | 2.3.1.117 | cdc:CD196_3041 | -
Homocitrate Synthase | H2O + Acetyl-CoA + 2-Oxoglutarate -> Homocitrate + CoA + H+ | cytosol | 2.3.3.14, 4.1.3.21 | cdc:CD196_0781 | -
(S)-2,3,4,5-tetrahydropyridine-2,6-dicarboxylate:NAD(P)+ oxidoreductase | tetrahydrodipicolinate + NAD <-> Dihydrodipicolinate + NADH + H+ | cytosol | 1.3.1.26 | cdc:CD196_3040 or cdf:CD630_32290 | -
(S)-2,3,4,5-tetrahydropyridine-2,6-dicarboxylate:NAD(P)+ oxidoreductase | NADP + tetrahydrodipicolinate <-> NADPH + H+ + Dihydrodipicolinate | cytosol | 1.3.1.26 | cdc:CD196_3040 or cdf:CD630_32290 | -

Genes: bsj:UP17_02535, plx:CW734_04390, cdc:CD196_0152, puf:UFO1_1051, lacy:A4V08_35160, cdc:CD196_0307, cdc:CD196_1852, tli:Tlie_0019, jeh:EJN90_09380, pub:SAR11_0462, atm:ANT_14860, aoe:Clos_1183, dgi:Desgi_0526, cdc:CD196_3478, mas:Mahau_2250, dai:Desaci_2415, cck:Ccar_08480, abac:LuPra_01103, cdc:CD196_2268, cdrk:B9W14_12950, roc:HF520_02675, cdc:CD196_2505, smur:BWP33_05770, cdc:CD196_0781, cdc:CD196_3040, cdf:CD630_32290, cdc:CD196_2496, halk:CUU95_12670, thu:AC731_011185, dsf:UWK_01734, cdc:CD196_1917, caer:CSV91_01285, cdc:CD196_1728, cdc:CD196_1901, mpz:Marpi_0578, cdf:CD630_32210, cdc:CD196_3041, cdc:CD196_2430

Subsystem: Lysine biosynthesis